# De Novo Triacylglycerol Biosynthesis TG(21:0/a-21:0/i-12:0) (SMP0035622, PW036524)

Organism: Homo sapiens
Category: Metabolic

## Summary
A triglyceride (TG, triacylglycerol, TAG, or triacylglyceride) is an ester derived from glycerol and three fatty acids. Triglycerides are the main constituents of body fat in humans and other animals, as well as vegetable fat. They are also present in the blood to enable the bidirectional transference of adipose fat and blood glucose from the liver, and are a major component of human skin oils. (Wikipedia) De novo biosynthesis of triglycerides is also known as the phosphatidic acid pathway, and it is mainly associated with the liver and adipose tissue. All membrane-localized enzymes are coloured dark green in the image. First, dihydroxyacetone phosphate (or glycerone phosphate) from glycolysis is used by the cytosolic enzyme glycerol-3-phosphate dehydrogenase [NAD(+)] to synthesize sn-glycerol 3-phosphate. Second, the mitochondrial outer membrane enzyme glycerol-3-phosphate acyltransferase esterifies an acyl-group to the sn-1 position of sn-glycerol 3-phosphate to form 1-acyl-sn-glycerol 3-phosphate (lysophosphatidic acid or LPA). The next three steps are localized to the endoplasmic reticulum membrane. The enzyme 1-acyl-sn-glycerol-3-phosphate acyltransferase converts LPA into phosphatidic acid (1,2-diacyl-sn-glycerol 3-phosphate) by esterifying an acyl-group to the sn-2 position of the glycerol backbone. Next, magnesium-dependent phosphatidate phosphatase catalyzes the conversion of phosphatidic acid into diacylglycerol. Last, the enzyme diacylglycerol O-acyltransferase synthesizes triacylglycerol from diacylglycerol and a fatty acyl-CoA.

## Steps
1. NADH + Dihydroxyacetone phosphate + Hydrogen Ion => NAD + Glycerol 3-phosphate; enzyme: Glycerol-3-phosphate dehydrogenase [NAD(+)], cytoplasmic (GPD1)
2. Heneicosanoyl-CoA + Glycerol 3-phosphate => Coenzyme A + LPA(21:0/0:0); enzyme: Glycerol-3-phosphate acyltransferase 1, mitochondrial (GPAM)
3. Anteisoheneicosanoyl-CoA + LPA(21:0/0:0) => Coenzyme A + PA(21:0/a-21:0); enzyme: 1-acyl-sn-glycerol-3-phosphate acyltransferase alpha (AGPAT1)
4. PA(21:0/a-21:0) + Water => DG(21:0/a-21:0/0:0) + Phosphate; enzyme: Phosphatidate phosphatase LPIN1 (LPIN1)
5. Isododecanoyl-CoA + DG(21:0/a-21:0/0:0) => Coenzyme A + TG(21:0/a-21:0/i-12:0); enzyme: Diacylglycerol O-acyltransferase 1 (DGAT1)

## Linked pathways
Glycolysis via Dihydroxyacetone phosphate

## Proteins
Glycerol-3-phosphate acyltransferase 1, mitochondrial (GPAM, Q9HCL2); Glycerol-3-phosphate dehydrogenase [NAD(+)], cytoplasmic (GPD1, P21695); 1-acyl-sn-glycerol-3-phosphate acyltransferase alpha (AGPAT1, Q99943); Diacylglycerol O-acyltransferase 1 (DGAT1, O75907); Phosphatidate phosphatase LPIN1 (LPIN1, Q14693)

## Metabolites
Anteisoheneicosanoyl-CoA; Coenzyme A; DG(21:0/a-21:0/0:0); Dihydroxyacetone phosphate; Glycerol 3-phosphate; Heneicosanoyl-CoA; Hydrogen Ion; Isododecanoyl-CoA; LPA(21:0/0:0); NAD; NADH; PA(21:0/a-21:0); Phosphate; TG(21:0/a-21:0/i-12:0); Water

## References
PMID 18238778, PMID 21873652, PMID 16214399, PMID 8944226, PMID 24549054, PMID 7772607, PMID 14702039, PMID 17974005